Fatty Acid Metabolism in an organism or community that the file does not name
Subsystem of iEhep (maureencarey/paradigm), a genome-scale metabolic model of an organism or community that the file does not name. It holds 5 reactions.
The model file names no subsystems; reactions are grouped by the subsystem or pathway that their identifiers have in BiGG, VMH, KEGG or MetaCyc, so a group may be only a fragment of its pathway.

1. Coniferonic acid:CoA ligase (AMP-forming)
   ATP + Coniferonic acid (18:4(5Z,9Z,12Z,15Z)) + CoA => AMP + Coniferonyl-coa + H+ + Diphosphate  (cytoplasm)

2. Fatty acid  CoA ligase  tetradecenoate, EC 6.2.1.3
   ATP + CoA + Tetradecenoate (n-C14:1) => AMP + Diphosphate + Tetradecenoyl-CoA (n-C14:1CoA)  (cytoplasm)

3. Pinolenic acid:CoA ligase (AMP-forming)
   ATP + CoA + Pinolenic acid (18:3(5Z,9Z,12Z)) => AMP + Pinolenyl-coa + Diphosphate  (cytoplasm)

4. Long-Chain-Fatty-Acid Coenzyme A Ligase
   ATP + CoA + Dodecanoate (n-C12:0) => AMP + Dodecanoyl-CoA (n-C12:0CoA) + Diphosphate  (cytoplasm)

5. Fatty acid synthase  n C80   lumped reaction, EC 2.3.1.85
   Acetyl-CoA + 8 H+ + 3 Malonyl CoA + 6 NADPH => 3 CO2 + 4 CoA + 2 H2O + 6 NADP+ + Octanoate (n-C8:0)  (cytoplasm)